One subsystem of Gallimonas_sp944367465_corn_gapFilled_adapted (ParkinsonLab/Chicken_microbiome), a genome-scale metabolic model of an organism or community that the file does not name: 8 reactions and 2 genes.

1. acetyl-CoA:oxaloacetate C-acetyltransferase (thioester-hydrolysing), EC 2.3.3.3, 2.3.3.16, 2.3.3.1, 4.1.3.7
   H2O + Acetyl-CoA + Oxaloacetate => H+ + CoA + Citrate  (cytosol)
   Genes: k141_1063_8469_9815
   KEGG R00351; MetaNetX MNXR96920

2. citrate hydroxymutase, EC 4.2.1.3, 4.2.1.4
   Citrate <=> Isocitrate  (cytosol)
   Genes: k141_923_1853_3805
   KEGG R01324; MetaNetX MNXR95384

3. isocitrate hydro-lyase (cis-aconitate-forming), EC 4.2.1.3, 4.2.1.4
   Isocitrate <=> H2O + cis-Aconitate  (cytosol)
   Genes: k141_923_1853_3805
   KEGG R01900; MetaNetX MNXR95387

4. citrate hydro-lyase (cis-aconitate-forming), EC 4.2.1.3, 4.2.1.4
   Citrate <=> H2O + cis-Aconitate  (cytosol)
   Genes: k141_923_1853_3805
   KEGG R01325; MetaNetX MNXR95386

5. isocitrate hydro-lyase (cis-aconitate-forming), EC 4.2.1.3, 4.2.1.4
   D-threo-Isocitric acid <=> H2O + cis-Aconitate  (cytosol)
   Genes: k141_923_1853_3805

6. isocitrate hydro-lyase (cis-aconitate-forming), EC 4.2.1.3, 4.2.1.4
   D-erythro-Isocitric acid <=> H2O + cis-Aconitate  (cytosol)
   Genes: k141_923_1853_3805

7. citrate hydroxymutase, EC 4.2.1.3, 4.2.1.4
   Citrate <=> D-threo-Isocitric acid  (cytosol)
   Genes: k141_923_1853_3805

8. citrate hydroxymutase, EC 4.2.1.3, 4.2.1.4
   Citrate <=> D-erythro-Isocitric acid  (cytosol)
   Genes: k141_923_1853_3805

Genes: k141_1063_8469_9815, k141_923_1853_3805

Subsystem: TCA cycle IV (2-oxoglutarate decarboxylase)